Path2Models BMID000000140255: Selenocompound metabolism
Organism: Acinetobacter baumannii (strain ACICU)
9 reactions and 11 genes.
The model assigns no subsystems; reactions are grouped by the KEGG pathway of their KEGG reaction, so a group may be only a fragment of its pathway. Arrows are two-way because the pipeline did not curate directions.

- 2 H(+) + 3 H2O + 3 NADP(+) + hydrogen selenide <=> 5 H(+) + selenous acid + 3 NADPH in the intracellular. Hydrogen selenide:NADP+ oxidoreductase (EC 1.8.1.2, 1.8.1.9), encoded by ACICU_00824.
- H(+) + selenous acid + 4 glutathione <=> glutathione disulfide(2-) + 3 H2O + selenodiglutathione(2-) in the intracellular. R09367, no gene assigned.
- H(+) + L-alanine zwitterion + an oxidized electron acceptor + hydrogen selenide <=> AH2 + L-selenocysteine zwitterion in the intracellular. L-selenocysteine selenide-lyase (L-alanine-forming) (EC 4.4.1.16), encoded by ACICU_01445 or MetaCyc_GI27_1482_MONOMER.
- 2 H(+) + selenic acid + ATP <=> 2 H(+) + diphosphate(3-) + adenosine 5'-phosphoselenate in the intracellular. ATP:selenate adenylyltransferase (EC 2.7.7.4), encoded by ACICU_00961 or ACICU_00962 or MetaCyc_GI27_994_MONOMER.
- diphosphate(3-) + AMP + Sem-tRNA(Met) <=> L-selenomethionine + ATP + tRNA(Met) in the intracellular. Selenomethionine:tRNAMet ligase (AMP-forming) (EC 6.1.1.10), encoded by ACICU_00737.
- 5 H(+) + L-selenomethionine + tetrahydropteroyltri-L-glutamate(4-) <=> 5 H(+) + selenohomocysteine + 5-methyltetrahydropteroyltri-L-glutamate(4-) in the intracellular. 5-methyltetrahydropteroyltri-L-glutamate:L-selenohomocysteine Se-methyltransferase (EC 2.1.1.13, 2.1.1.14), encoded by ACICU_00678 or ACICU_00933 or MetaCyc_GI27_918_MONOMER.
- 2 H(+) + NH4(+) + pyruvate + selenohomocysteine <=> 2 H(+) + L-selenocystathionine + H2O in the intracellular. Selenocystathionine L-homocysteine-lyase (deaminating) (EC 4.4.1.8), encoded by ACICU_03283.
- H2O + Se-methyl-L-selenocysteine zwitterion <=> NH4(+) + pyruvate + methylselenol in the intracellular. Se-methyl-L-selenocysteine methaneselenol-lyase (deaminating; pyruvate-forming) (EC 4.4.1.16), encoded by ACICU_01445.
- 2 H2O + 2 NADP(+) + methylselenol <=> 2 H(+) + Methylselenic acid + 2 NADPH in the intracellular. methaneselenol:NADP+ oxidoreductase (EC 1.8.1.9), encoded by ACICU_00824.

Genes: ACICU_00824, ACICU_00737, ACICU_01445, MetaCyc_GI27_1482_MONOMER, ACICU_00961, ACICU_00962, MetaCyc_GI27_994_MONOMER, ACICU_03283, ACICU_00678, ACICU_00933, MetaCyc_GI27_918_MONOMER